cholesterol degradation to androstenedione II (cholesterol dehydrogenase) in an organism or community that the file does not name
Subsystem of agita_genomic (mishakula-group/Dechloromonas_agitata_GSM), a genome-scale metabolic model of an organism or community that the file does not name. It holds 41 reactions and 3 genes.

1. (2S)-2-Methylacyl-CoA 2-epimerase, EC 5.1.99.4
   (2S)-2-Methylacyl-CoA ⇌ (2R)-2-Methylacyl-CoA  (cytosol)
   Genes: NZ_KI912532_1_578991_577975
   KEGG R04729; MetaNetX MNXR109085

2. 3alpha,7alpha-dihydroxy-5beta-cholestanoyl-CoA 25-epimerase, EC 5.1.99.4
   (25R)-3alpha,7alpha-Dihydroxy-5beta-cholestanoyl-CoA ⇌ (25S)-3alpha,7alpha-Dihydroxy-5beta-cholestanoyl-CoA  (cytosol)
   Genes: NZ_KI912532_1_578991_577975
   KEGG R08739; MetaNetX MNXR112243

3. Succinyl-CoA:acetyl-CoA C-acyltransferase, EC 2.3.1.16
   CoA-c0 + 3-Oxoadipyl-CoA-c0 → Acetyl-CoA-c0 + Succinyl-CoA-c0  (cytosol)
   Genes: NZ_KI912532_1_2268105_2269373
   KEGG R00829; MetaNetX MNXR94967

4. acetyl-CoA:propanoyl-CoA 2-C-acetyltransferase, EC 2.3.1.16
   Acetyl-CoA-c0 + Propionyl-CoA-c0 ⇌ CoA-c0 + 2-Methylacetoacetyl-CoA-c0  (cytosol)
   Genes: NZ_KI912532_1_2268105_2269373
   KEGG R00927; MetaNetX MNXR95195

5. butanoyl-CoA:acetyl-CoA C-butanoyltransferase, EC 2.3.1.16
   Acetyl-CoA-c0 + Butyryl-CoA-c0 ⇌ CoA-c0 + 3-Oxohexanoyl-CoA-c0  (cytosol)
   Genes: NZ_KI912532_1_2268105_2269373
   KEGG R01177; MetaNetX MNXR95196

6. (S)-hydroxyhexanoyl-CoA:NAD+ oxidoreductase, EC 1.1.1.35
   NAD-c0 + (S)-Hydroxyhexanoyl-CoA-c0 ⇌ H+-c0 + NADH-c0 + 3-Oxohexanoyl-CoA-c0  (cytosol)
   Genes: NZ_KI912532_1_2270363_2272231
   KEGG R04748; MetaNetX MNXR100543

7. (S)-3-Hydroxyhexadecanoyl-CoA:NAD+ oxidoreductase, EC 1.1.1.35
   NAD-c0 + (S)-3-Hydroxyhexadecanoyl-CoA-c0 ⇌ H+-c0 + NADH-c0 + 3-Oxopalmitoyl-CoA-c0  (cytosol)
   Genes: NZ_KI912532_1_2270363_2272231
   KEGG R04737; MetaNetX MNXR100548

8. myristoyl-CoA:acetylCoA C-myristoyltransferase, EC 2.3.1.16
   Acetyl-CoA-c0 + Myristoyl-CoA-c0 ⇌ CoA-c0 + 3-Oxopalmitoyl-CoA-c0  (cytosol)
   Genes: NZ_KI912532_1_2268105_2269373
   KEGG R03991; MetaNetX MNXR95203

9. Octanoyl-CoA:acetyl-CoA C-acyltransferase, EC 2.3.1.16
   Acetyl-CoA-c0 + Octanoyl-CoA-c0 ⇌ CoA-c0 + 3-Oxodecanoyl-CoA-c0  (cytosol)
   Genes: NZ_KI912532_1_2268105_2269373
   KEGG R03778; MetaNetX MNXR95198

10. (S)-hydroxydecanoyl-CoA:NAD+ oxidoreductase, EC 1.1.1.35
   NAD-c0 + (S)-Hydroxydecanoyl-CoA-c0 ⇌ H+-c0 + NADH-c0 + 3-Oxodecanoyl-CoA-c0  (cytosol)
   Genes: NZ_KI912532_1_2270363_2272231
   KEGG R04743; MetaNetX MNXR100545

11. (S)-3-hydroxydodecanoyl-CoA:NAD+ oxidoreductase, EC 1.1.1.35
   NAD-c0 + (S)-3-Hydroxydodecanoyl-CoA-c0 ⇌ H+-c0 + NADH-c0 + 3-Oxododecanoyl-CoA-c0  (cytosol)
   Genes: NZ_KI912532_1_2270363_2272231
   KEGG R04741; MetaNetX MNXR100546

12. Decanoyl-CoA:acetyl-CoA C-acyltransferase, EC 2.3.1.16
   Acetyl-CoA-c0 + Decanoyl-CoA-c0 ⇌ CoA-c0 + 3-Oxododecanoyl-CoA-c0  (cytosol)
   Genes: NZ_KI912532_1_2268105_2269373
   KEGG R04742; MetaNetX MNXR95200

13. Hexanoyl-CoA:acetyl-CoA C-acyltransferase, EC 2.3.1.16
   Acetyl-CoA-c0 + Hexanoyl-CoA ⇌ CoA-c0 + 3-Oxooctanoyl-CoA-c0  (cytosol)
   Genes: NZ_KI912532_1_2268105_2269373
   KEGG R04747; MetaNetX MNXR109092

14. (S)-hydroxyoctanoyl-CoA:NAD+ oxidoreductase, EC 1.1.1.35
   NAD-c0 + (S)-Hydroxyoctanoyl-CoA-c0 ⇌ H+-c0 + NADH-c0 + 3-Oxooctanoyl-CoA-c0  (cytosol)
   Genes: NZ_KI912532_1_2270363_2272231
   KEGG R04745; MetaNetX MNXR100544

15. 3alpha,7alpha,24-trihydroxy-5beta-cholestanoyl-CoA:NAD+ oxidoreductase, EC 1.1.1.35
   NAD-c0 + 3alpha,7alpha,24-Trihydroxy-5beta-cholestanoyl-CoA ⇌ H+-c0 + NADH-c0 + 3alpha,7alpha-Dihydroxy-5beta-24-oxocholestanoyl-CoA  (cytosol)
   Genes: NZ_KI912532_1_2270363_2272231
   KEGG R04810; MetaNetX MNXR109134

16. acetyl-CoA C-acyltransferase, putative / 3-ketoacyl-CoA thiolase, putative, EC 2.3.1.16
   CoA-c0 + 3alpha,7alpha-Dihydroxy-5beta-24-oxocholestanoyl-CoA → Propionyl-CoA-c0 + Chenodeoxyglycocholoyl-CoA  (cytosol)
   Genes: NZ_KI912532_1_2268105_2269373

17. 3alpha,7alpha,12alpha,24-tetrahydroxy-5beta-cholestanoyl-CoA:NAD+ oxidoreductase, EC 1.1.1.35
   NAD-c0 + 3alpha,7alpha,12alpha,24-Tetrahydroxy-5beta-cholestanoyl-CoA-c0 ⇌ H+-c0 + NADH-c0 + 3alpha,7alpha,12alpha-Trihydroxy-5beta-24-oxocholestanoyl-CoA  (cytosol)
   Genes: NZ_KI912532_1_2270363_2272231
   KEGG R04812; MetaNetX MNXR109136

18. 3alpha,7alpha,12alpha,24-tetrahydroxy-5beta-cholestanoyl-CoA:NAD+ oxidoreductase, EC 1.1.1.35
   NAD-c0 + (24R,25R)-3alpha,7alpha,12alpha,24-Tetrahydroxy-5beta-cholestan-26- oyl-CoA ⇌ H+-c0 + NADH-c0 + 3alpha,7alpha,12alpha-Trihydroxy-5beta-24-oxocholestanoyl-CoA  (cytosol)
   Genes: NZ_KI912532_1_2270363_2272231

19. rxn03796, EC 2.3.1.16
   CoA-c0 + Benzoyl acetyl-CoA ⇌ H+-c0 + Acetyl-CoA-c0 + Benzoyl-CoA-c0  (cytosol)
   Genes: NZ_KI912532_1_2268105_2269373
   KEGG R05506; MetaNetX MNXR109642

20. Acyl-CoA:acetyl-CoA C-acyltransferase, EC 2.3.1.16
   Acetyl-CoA-c0 + Acyl-CoA-c0 ⇌ CoA-c0 + 3-Oxoacyl-CoA-c0  (cytosol)
   Genes: NZ_KI912532_1_2268105_2269373
   KEGG R00391; MetaNetX MNXR100928

21. (3S)-3-Hydroxyacyl-CoA:NAD+ oxidoreductase, EC 1.1.1.35
   NAD-c0 + (S)-3-Hydroxyacyl-CoA-c0 ⇌ H+-c0 + NADH-c0 + 3-Oxoacyl-CoA-c0  (cytosol)
   Genes: NZ_KI912532_1_2270363_2272231
   KEGG R01778; MetaNetX MNXR100551

22. (3S)-3-Hydroxyacyl-CoA:NAD+ oxidoreductase, EC 1.1.1.35
   NAD-c0 + (Hydroxymethylphenyl)succinyl-CoA-c0 ⇌ H+-c0 + NADH-c0 + Benzoylsuccinyl-CoA  (cytosol)
   Genes: NZ_KI912532_1_2270363_2272231
   KEGG R05575; MetaNetX MNXR109693

23. (S)-3-hydroxyacyl-CoA:NAD+ oxidoreductase, EC 1.1.1.35
   H+-c0 + NADH-c0 + 3-Oxoadipyl-CoA-c0 → NAD-c0 + (3S)-3-Hydroxyadipyl-CoA-c0  (cytosol)
   Genes: NZ_KI912532_1_2270363_2272231
   KEGG R06941; MetaNetX MNXR100555

24. (S)-3-Hydroxybutanoyl-CoA:NAD+ oxidoreductase, EC 1.1.1.35
   NAD-c0 + (S)-3-Hydroxybutyryl-CoA-c0 → H+-c0 + NADH-c0 + Acetoacetyl-CoA-c0  (cytosol)
   Genes: NZ_KI912532_1_2270363_2272231
   KEGG R01975; MetaNetX MNXR100541 Closed in the default model.

25. (S)-3-Hydroxytetradecanoyl-CoA:NAD+ oxidoreductase, EC 1.1.1.35
   H+-c0 + NADH-c0 + 3-Oxotetradecanoyl-CoA-c0 → NAD-c0 + (S)-3-Hydroxytetradecanoyl-CoA-c0  (cytosol)
   Genes: NZ_KI912532_1_2270363_2272231
   KEGG R04739; MetaNetX MNXR100547

26. rxn07680, EC 1.1.1.35
   NAD-c0 + 3-Hydroxy-OPC8-CoA ⇌ H+-c0 + NADH-c0 + 3-Oxo-OPC8-CoA  (cytosol)
   Genes: NZ_KI912532_1_2270363_2272231
   KEGG R07890; MetaNetX MNXR111473

27. rxn07681, EC 2.3.1.16
   Acetyl-CoA-c0 + OPC6-CoA ⇌ CoA-c0 + 3-Oxo-OPC8-CoA  (cytosol)
   Genes: NZ_KI912532_1_2268105_2269373
   KEGG R07891; MetaNetX MNXR111474

28. Lauroyl-CoA:acetyl-CoA C-acyltransferase, EC 2.3.1.16
   Acetyl-CoA-c0 + Lauroyl-CoA-c0 ⇌ CoA-c0 + 3-Oxotetradecanoyl-CoA-c0  (cytosol)
   Genes: NZ_KI912532_1_2268105_2269373
   KEGG R03858; MetaNetX MNXR95201

29. rxn07685, EC 2.3.1.16
   Acetyl-CoA-c0 + OPC4-CoA ⇌ CoA-c0 + 3-Oxo-OPC6-CoA  (cytosol)
   Genes: NZ_KI912532_1_2268105_2269373
   KEGG R07895; MetaNetX MNXR111478

30. rxn07689, EC 2.3.1.16
   Acetyl-CoA-c0 + (+)-7-Isojasmonic acid CoA ⇌ CoA-c0 + 3-Oxo-OPC4-CoA  (cytosol)
   Genes: NZ_KI912532_1_2268105_2269373
   KEGG R07899; MetaNetX MNXR111482

31. rxn07727, EC 2.3.1.16
   Acetyl-CoA-c0 + (4Z,7Z,10Z,13Z,16Z,19Z)-Docosahexaenoyl-CoA ⇌ CoA-c0 + (6Z,9Z,12Z,15Z,18Z,21Z)-3-Oxotetracosahexa-6,9,12,15,18,21-enoyl-CoA  (cytosol)
   Genes: NZ_KI912532_1_2268105_2269373
   KEGG R07937; MetaNetX MNXR111520

32. rxn07743, EC 2.3.1.16
   Acetyl-CoA-c0 + (4Z,7Z,10Z,13Z,16Z)-Docosapentaenoyl-CoA ⇌ CoA-c0 + (6Z,9Z,12Z,15Z,18Z)-3-Oxotetracosapenta-6,9,12,15,18-enoyl-CoA  (cytosol)
   Genes: NZ_KI912532_1_2268105_2269373
   KEGG R07953; MetaNetX MNXR111536

33. 7-methyl-3-oxo-6-octenoyl-CoA:acetyl-CoA C-acyltransferase, EC 2.3.1.16
   CoA-c0 + 7-Methyl-3-oxo-6-octenoyl-CoA ⇌ Acetyl-CoA-c0 + 5-Methylhex-4-enoyl-CoA  (cytosol)
   Genes: NZ_KI912532_1_2268105_2269373
   KEGG R08091; MetaNetX MNXR111670

34. 3-methylcrotonyl-CoA:acetyl-CoA C-acyltransferase, EC 2.3.1.16
   CoA-c0 + 5-Methyl-3-oxo-4-hexenoyl-CoA ⇌ H+-c0 + Acetyl-CoA-c0 + Dimethylacryloyl-CoA-c0  (cytosol)
   Genes: NZ_KI912532_1_2268105_2269373
   KEGG R08095; MetaNetX MNXR111674

35. rxn07684, EC 1.1.1.35
   NAD-c0 + 3-Hydroxy-OPC6-CoA ⇌ H+-c0 + NADH-c0 + 3-Oxo-OPC6-CoA  (cytosol)
   Genes: NZ_KI912532_1_2270363_2272231
   KEGG R07894; MetaNetX MNXR111477

36. rxn07688, EC 1.1.1.35
   NAD-c0 + 3-Hydroxy-OPC4-CoA ⇌ H+-c0 + NADH-c0 + 3-Oxo-OPC4-CoA  (cytosol)
   Genes: NZ_KI912532_1_2270363_2272231
   KEGG R07898; MetaNetX MNXR111481

37. 3-hydroxy-5-methylhex-4-enoyl-CoA:NAD+ oxidoreductase, EC 1.1.1.35
   NAD-c0 + 3-Hydroxy-5-methylhex-4-enoyl-CoA ⇌ H+-c0 + NADH-c0 + 5-Methyl-3-oxo-4-hexenoyl-CoA  (cytosol)
   Genes: NZ_KI912532_1_2270363_2272231
   KEGG R08094; MetaNetX MNXR111673

38. 3alpha,7alpha,12alpha-trihydroxy-5beta-cholestan-26-oyl-CoA25-epimerase, EC 5.1.99.4
   3 H+-c0 + (25R)-3alpha,7alpha,12alpha-Trihydroxy-5beta-cholestan-26-oyl-CoA ⇌ (25S)-3alpha,7alpha,12alpha-Trihydroxy-5beta-cholestan-26-oyl-CoA  (cytosol)
   Genes: NZ_KI912532_1_578991_577975
   KEGG R08734; MetaNetX MNXR112240

39. 3-Hydroxy-2-methylpropanoate:NAD+ oxidoreductase, EC 1.1.1.35
   NAD-c0 + (2R)-3-hydroxy-2-methylpropanoate ⇌ H+-c0 + NADH-c0 + (S)-Methylmalonate semialdehyde-c0  (cytosol)
   Genes: NZ_KI912532_1_2270363_2272231

40. 3-ketoacyl-CoA thiolase, EC 2.3.1.16
   CoA-c0 + 3-Oxostearoyl-CoA-c0 → H+-c0 + Acetyl-CoA-c0 + Palmitoyl-CoA-c0  (cytosol)
   Genes: NZ_KI912532_1_2268105_2269373

41. 3-hydroxyacyl-CoA dehydrogenase (3-oxooctadecanoyl-CoA), EC 1.1.1.35
   NAD-c0 + (S)-3-Hydroxyoctadecanoyl-CoA-c0 → H+-c0 + NADH-c0 + 3-Oxostearoyl-CoA-c0  (cytosol)
   Genes: NZ_KI912532_1_2270363_2272231